One subsystem of Path2Models BMID000000141577, a genome-scale metabolic model of Bordetella bronchiseptica (strain ATCC BAA-588 / NCTC 13252 / RB50): 32 reactions and 112 genes.
The model assigns no subsystems; reactions are grouped by the KEGG pathway of their KEGG reaction, so a group may be only a fragment of its pathway. Arrows are two-way because the pipeline did not curate directions.

- H(+) + L-glutamate <-> CO(2) + 4-aminobutanoate in the intracellular. L-glutamate 1-carboxy-lyase (4-aminobutanoate-forming) (EC 4.1.1.15, 4.1.1.19), encoded by BB2658 or MetaCyc_BB2658_MONOMER.
- 4-oxobutanoate + L-glutamate <-> 4-aminobutanoate + 2-oxoglutarate in the intracellular. 4-aminobutanoate:2-oxoglutarate aminotransferase (EC 2.6.1.19), encoded by BB1807 or BB1880 or BB1873 or MetaCyc_BB1807_MONOMER.
- 4-oxobutanoate + L-alanine zwitterion <-> 4-aminobutanoate + pyruvate in the intracellular. 4-aminobutyrate transaminase (pyruvate dependent) (EC 2.6.1.-, 2.6.1.96), encoded by BB1873 or BB1807 or BB1880 or MetaCyc_BB1807_MONOMER.
- H(+) + 2 pyruvate <-> CO(2) + 2-acetyllactate in the intracellular. pyruvate:pyruvate acetaldehydetransferase (decarboxylating) (EC 2.2.1.6, 4.1.3.18), encoded by BB0337 or BB0349 or BB0743 or BB0923 or BB1424 or BB1427 or BB2649 or BB3822 or BB3886 or BB3887 or BB4967 or MetaCyc_BB0337_MONOMER or MetaCyc_BB0349_MONOMER or MetaCyc_BB2649_MONOMER or MetaCyc_BB0923_MONOMER or MetaCyc_BB4967_MONOMER or MetaCyc_BB3134_MONOMER or MetaCyc_BB1427_MONOMER or MetaCyc_BB3822_MONOMER or MetaCyc_BB3886_MONOMER or MetaCyc_BB3887_MONOMER.
- (R)-malate(2-) + NAD(+) <-> NADH(2-) + CO(2) + pyruvate in the intracellular. (R)-Malate:NAD+ oxidoreductase (decarboxylating) (EC 1.1.1.83), encoded by BB1886 or BB4539.
- H(+) + CO(2) + reduced ferredoxin + acetyl-CoA(4-) <-> CoA + oxidized ferredoxin + pyruvate in the intracellular. pyruvate:ferredoxin 2-oxidoreductase (CoA-acetylating) (EC 1.2.7.-, 1.2.7.1), encoded by BB2536 or BB2537 or BB2538 or BB3010 or BB3667 or BB3672 or BB4695 or BB4703 or BB4704A or BB4705.
- CoA + pyruvate <-> acetyl-CoA(4-) + formate in the intracellular. Acetyl-CoA:formate C-acetyltransferase (EC 1.97.1.4, 2.3.1.54), encoded by BB2536 or BB2537 or BB2538 or BB3010 or BB3667 or BB3672 or BB4695 or BB4703 or BB4704A or BB4705.
- CoA + acetoacetyl-CoA(4-) <-> 2 acetyl-CoA(4-) in the intracellular. Acetyl-CoA:acetyl-CoA C-acetyltransferase (EC 2.3.1.16, 2.3.1.9), encoded by BB0546 or BB0614 or BB1795 or BB2774 or BB3140 or BB3364 or BB3547 or BB4250 or BB4804 or BB4947.
- acetoacetate + acetyl-CoA(4-) <-> (3S)-3-hydroxy-3-methylglutaryl-CoA(5-) in the intracellular. (S)-3-hydroxy-3-methylglutaryl-CoA acetoacetate-lyase (acetyl-CoA-forming) (EC 4.1.3.4), encoded by BB0243 or BB0714 or BB3124 or MetaCyc_BB0632_MONOMER or MetaCyc_BB0243_MONOMER or MetaCyc_BB0714_MONOMER or MetaCyc_BB3124_MONOMER.
- H(+) + trans-glutaconyl-CoA <-> CO(2) + crotonoyl-CoA(4-) in the intracellular. Glutaconyl-1-CoA carboxy-lyase (EC 1.3.8.6, 4.1.1.70), no gene assigned.
- H(+) + crotonoyl-CoA(4-) + FADH2 <-> H(+) + butanoyl-CoA + FAD in the intracellular. Butanoyl-CoA:oxygen 2-oxidoreductase (EC 1.3.3.6, 1.3.8.1, 1.3.8.7, 1.3.99.-, 1.3.99.2, 1.3.99.3), encoded by BB1796 or BB0581 or BB0591 or BB0619 or BB3131 or BB4414 or BB4702.
- H(+) + NADH(2-) + crotonoyl-CoA(4-) <-> butanoyl-CoA + NAD(+) in the intracellular. Butanoyl-CoA:(acceptor) 2,3-oxidoreductase (EC 1.3.1.44, 1.3.8.1, 1.3.99.2), encoded by BB0581 or BB0591 or BB0619 or BB1796 or BB3131 or BB4414 or BB4702.
- CoA + butanoyl phosphate(2-) <-> butanoyl-CoA + phosphate in the intracellular. butanoyl-CoA:phosphate butanoyltransferase (EC 2.3.1.19), encoded by MetaCyc_BB1385_MONOMER.
- H(+) + NADH(2-) + acetoacetyl-CoA(4-) <-> (S)-3-hydroxybutanoyl-CoA(4-) + NAD(+) in the intracellular. (S)-3-Hydroxybutanoyl-CoA:NAD+ oxidoreductase (EC 1.1.1.157, 1.1.1.211, 1.1.1.35), encoded by BB1792 or BB1794 or BB4805 or BB0418 or BB1500 or BB2438 or BB4583.
- H2O + crotonoyl-CoA(4-) <-> (S)-3-hydroxybutanoyl-CoA(4-) in the intracellular. (S)-3-Hydroxybutanoyl-CoA hydro-lyase (EC 4.2.1.-, 4.2.1.116, 4.2.1.17, 4.2.1.55), encoded by BB0763 or BB1124 or BB1794 or BB4589 or BB4614 or BB4306.
- (R)-3-hydroxybutanoyl-CoA(4-) <-> (S)-3-hydroxybutanoyl-CoA(4-) in the intracellular. (S)-3-Hydroxybutanoyl-CoA 3-epimerase (EC 5.1.2.3), encoded by BB1794.
- H(+) + acetoacetyl-CoA(4-) + NADPH <-> (S)-3-hydroxybutanoyl-CoA(4-) + NADP(+) in the intracellular. (S)-3-Hydroxybutanoyl-CoA:NADP+ oxidoreductase (EC 1.1.1.157, 1.1.1.35), encoded by BB0418 or BB1500 or BB2438 or BB4583 or BB1792 or BB1794 or BB4805.
- 2 H(+) + succinate(2-) + NADPH <-> 4-oxobutanoate + H2O + NADP(+) in the intracellular. Succinate-semialdehyde:NADP+ oxidoreductase (EC 1.2.1.16, 1.2.1.79), encoded by BB0040 or BB0322 or BB1806 or BB2351 or BB3133 or BB3561 or MetaCyc_BB0736_MONOMER or MetaCyc_BB0322_MONOMER or MetaCyc_BB2351_MONOMER or MetaCyc_BB3133_MONOMER or MetaCyc_BB3561_MONOMER or MetaCyc_BB1806_MONOMER.
- H(+) + acetoacetyl-CoA(4-) + NADPH <-> (R)-3-hydroxybutanoyl-CoA(4-) + NADP(+) in the intracellular. (R)-3-Hydroxybutanoyl-CoA:NADP+ oxidoreductase (EC 1.1.1.36), encoded by BB3595.
- H2O + crotonoyl-CoA(4-) <-> (R)-3-hydroxybutanoyl-CoA(4-) in the intracellular. (3R)-3-Hydroxybutanoyl-CoA hydro-lyase (EC 1.1.1.36, 4.2.1.55), encoded by BB4306 or MetaCyc_BB4614_MONOMER.
- CoA + poly(3-hydroxybutyrate) <-> (R)-3-hydroxybutanoyl-CoA(4-) in the intracellular. R04254 (EC 2.3.1.-), encoded by BB3596.
- 2 H(+) + NADH(2-) + succinate(2-) <-> 4-oxobutanoate + H2O + NAD(+) in the intracellular. Succinate-semialdehyde:NAD+ oxidoreductase (EC 1.2.1.16, 1.2.1.24), encoded by BB0040 or BB0322 or BB1806 or BB2351 or BB3133 or BB3561.
- (R)-3-hydroxybutanoate + NAD(+) <-> H(+) + NADH(2-) + acetoacetate in the intracellular. (R)-3-Hydroxybutanoate:NAD+ oxidoreductase (EC 1.1.1.30), encoded by BB3891 or BB4073 or MetaCyc_BB4073_MONOMER.
- acetoacetate + succinyl-CoA(5-) <-> acetoacetyl-CoA(4-) + succinate(2-) in the intracellular. succinyl-CoA:acetoacetate CoA-transferase (EC 2.8.3.5), encoded by BB0361 or BB0362 or BB3716 or BB3717.
- succinate(2-) + Ubiquinone <-> Ubiquinol + fumarate(2-) in the intracellular. Succinate:ubiquinone oxidoreductase (EC 1.3.5.1), encoded by BB1347 or BB3679 or BB3680 or BB3681 or BB3682.
- fumarate(2-) <-> maleate(2-) in the intracellular. Maleate cis-trans-isomerase (EC 5.2.1.1), encoded by BB0272 or BB1779 or MetaCyc_BB0272_MONOMER or MetaCyc_BB1779_MONOMER.
- H(+) + NADH(2-) + 4-oxobutanoate <-> 4-hydroxybutyrate + NAD(+) in the intracellular. 4-Hydroxybutanoate:NAD+ oxidoreductase (EC 1.1.1.61), encoded by BB1480 or MetaCyc_BB1480_MONOMER.
- H(+) + NADH(2-) + butane-2,3-dione <-> (S)-acetoin + NAD(+) in the intracellular. Acetoin:NAD+ oxidoreductase (EC 1.1.1.304), encoded by MetaCyc_BB4150_MONOMER.
- H(+) + NADH(2-) + butane-2,3-dione <-> (R)-acetoin + NAD(+) in the intracellular. (R)-Acetoin:NAD+ oxidoreductase (EC 1.1.1.303, 1.1.1.4, 1.1.1.5), no gene assigned.
- (R)-3-[(R)-3-hydroxybutanoyloxy]butanoate + Poly[(R)-3-hydroxybutanoate]x <-> H2O + poly(3-hydroxybutyrate) in the intracellular. R05118 (EC 3.1.1.75), encoded by BB3783.
- 4 H(+) + H2O + trans-glutaconyl-CoA <-> 3 H(+) + 2-Hydroxyglutaryl-CoA in the intracellular. R03937 (EC 4.2.1.-), encoded by BB2770.
- ATP + butyrate <-> butanoyl phosphate(2-) + ADP in the intracellular. ATP:butanoate 1-phosphotransferase (EC 2.7.2.7), no gene assigned.

Genes: BB1796, BB0581, BB0591, BB0619, BB3131, BB4414, BB4702, BB1792, BB1794, BB4805, BB0418, BB1500, BB2438, BB4583, BB0763, BB1124, BB4589, BB4614, BB4306, BB0546, BB0614, BB1795, BB2774, BB3140, BB3364, BB3547, BB4250, BB4804, BB4947, BB0243, BB0714, BB3124, MetaCyc_BB0632_MONOMER, MetaCyc_BB0243_MONOMER, MetaCyc_BB0714_MONOMER, MetaCyc_BB3124_MONOMER, BB3891, BB4073, MetaCyc_BB4073_MONOMER, BB0361, BB0362, BB3716, BB3717, BB0040, BB0322, BB1806, BB2351, BB3133, BB3561, MetaCyc_BB0736_MONOMER, MetaCyc_BB0322_MONOMER, MetaCyc_BB2351_MONOMER, MetaCyc_BB3133_MONOMER, MetaCyc_BB3561_MONOMER, MetaCyc_BB1806_MONOMER, BB1807, BB1880, BB1873, MetaCyc_BB1807_MONOMER, BB2658, MetaCyc_BB2658_MONOMER, BB0337, BB0349, BB0743, BB0923, BB1424, BB1427, BB2649, BB3822, BB3886, BB3887, BB4967, MetaCyc_BB0337_MONOMER, MetaCyc_BB0349_MONOMER, MetaCyc_BB2649_MONOMER, MetaCyc_BB0923_MONOMER, MetaCyc_BB4967_MONOMER, MetaCyc_BB3134_MONOMER, MetaCyc_BB1427_MONOMER, MetaCyc_BB3822_MONOMER, MetaCyc_BB3886_MONOMER, MetaCyc_BB3887_MONOMER, BB3595, MetaCyc_BB4614_MONOMER, BB3596, BB3783, BB1480, MetaCyc_BB1480_MONOMER, BB1886, BB4539, BB0272, BB1779, MetaCyc_BB0272_MONOMER, MetaCyc_BB1779_MONOMER, BB2770, BB2536, BB2537, BB2538, BB3010, BB3667, BB3672, BB4695, BB4703, BB4704A, BB4705, BB1347, BB3679, BB3680, BB3681, BB3682, MetaCyc_BB1385_MONOMER, MetaCyc_BB4150_MONOMER

Subsystem: Butanoate metabolism